PlantCoreMetabolism v2.0.0 (cropsinsilico/tissue-specific-FBA-models): UDP-D-glucuronatebiosynthesis(fromless thanigreater thanmyoless than/igreater than-inositol)
Organism: an organism or community that the file does not name
3 reactions.

1. MYO-INOSITOL-OXYGENASE-RXN:Myo-inositol oxygenase (MYO_INOSITOL_OXYGENASE_RXN_c), EC 1.13.99.1
   OXYGEN-MOLECULE + MYO-INOSITOL => GLUCURONATE + H+ + H2O  (cytoplasm)

2. GLUCURONOKINASE-RXN:Glucuronokinase (GLUCURONOKINASE_RXN_c), EC 2.7.1.43
   0.65 ATP + 0.35 aATP + GLUCURONATE => 0.5 ADP + 0.85 H+ + CPD-510 + 0.5 aADP  (cytoplasm)

3. 2.7.7.44-RXN:Glucuronate-1-phosphate uridylyltransferase (2.7.7.44_RXN_c)
   0.5 UTP + CPD-510 + 0.85 H+ + 0.5 aUTP <=> 0.65 PPi + UDP-GLUCURONATE + 0.35 aPPI  (cytoplasm)